A KEGG organism pathway
Organism: Acidovorax carolinensis P3 (Prokaryotes > Bacteria > Betaproteobacteria > Acidovorax)
Genes are placed on KEGG's reference pathway by orthology. The organism may not use every step.

Reaction sequence 1
1) L-Serine => O-Acetyl-L-serine. L-Serine + Acetyl-CoA <=> O-Acetyl-L-serine + CoA (R00586, EC 2.3.1.30). Catalysed by serine O-acetyltransferase: CBP35_12530.
2) O-Acetyl-L-serine + Hydrogen sulfide => L-Cysteine. O-Acetyl-L-serine + Hydrogen sulfide <=> L-Cysteine + Acetate (R00897, EC 2.5.1.47). Catalysed by cysteine synthase: CBP35_15615.

Reaction sequence 2 (genes listed for only part of it)
1) S,S-Dimethyl-beta-propiothetin => 3-(Methylthio)propanoate. Reaction R10333. No gene is listed for this step.
2) 3-(Methylthio)propanoate => 3-(Methylthio)propanoyl-CoA. ATP + 3-(Methylthio)propanoate + CoA <=> AMP + Diphosphate + 3-(Methylthio)propanoyl-CoA (R10820, EC 6.2.1.44). Catalysed by 3-(methylthio)propionyl---CoA ligase: CBP35_05535, CBP35_07325.
3) 3-(Methylthio)propanoyl-CoA => 3-(Methylthio)acryloyl-CoA. 3-(Methylthio)propanoyl-CoA + Acceptor <=> 3-(Methylthio)acryloyl-CoA + Reduced acceptor (R11130, EC 1.3.99.41). Catalysed by 3-(methylsulfanyl)propanoyl-CoA dehydrogenase: CBP35_12275, CBP35_15820.
4) 3-(Methylthio)acryloyl-CoA => Methanethiol + Acetaldehyde. Reaction R10936. No gene is listed for this step.

Further reactions
Sulfate <=> Adenylyl sulfate. ATP + Sulfate <=> Diphosphate + Adenylyl sulfate (R00529, EC 2.7.7.4). Catalysed by sulfate adenylyltransferase subunit 1: CBP35_07595; sulfate adenylyltransferase subunit 2: CBP35_07600.
3'-Phosphoadenylyl sulfate => Sulfite. Thioredoxin + 3'-Phosphoadenylyl sulfate <=> Thioredoxin disulfide + Sulfite + Adenosine 3',5'-bisphosphate (R02021, EC 1.8.4.8). Catalysed by phosphoadenosine phosphosulfate reductase: CBP35_07605.
Thiosulfate => Tetrathionate. 2 Thiosulfate + 2 Ferricytochrome c <=> Tetrathionate + 2 Ferrocytochrome c (R00029, EC 1.8.2.2). Catalysed by thiosulfate dehydrogenase: CBP35_00620.
Sulfite => Sulfate. Sulfite + H2O + 2 Ferricytochrome c <=> Sulfate + 2 Ferrocytochrome c + 2 H+ (R00528, EC 1.8.2.1). Catalysed by sulfite dehydrogenase (cytochrome) subunit A: CBP35_20780.
Hydrogen sulfide => Polysulfide. n Hydrogen sulfide + n Quinone <=> Polysulfide + n Hydroquinone (R10152, EC 1.8.5.4). Catalysed by sulfide:quinone oxidoreductase: CBP35_09465.
L-Homoserine => O-Succinyl-L-homoserine. Succinyl-CoA + L-Homoserine <=> CoA + O-Succinyl-L-homoserine (R01777, EC 2.3.1.46). Catalysed by homoserine O-acetyltransferase/O-succinyltransferase: CBP35_00100.
Alkanesulfonate => Sulfite. Alkanesulfonate + Reduced FMN + Oxygen <=> Aldehyde + FMN + Sulfite + H2O (R07210, EC 1.14.14.5). Catalysed by FMN reductase: CBP35_07645, CBP35_18975; alkanesulfonate monooxygenase: CBP35_07655.
Methanesulfonic acid => Sulfite. Methanesulfonic acid + NADH + H+ + Oxygen <=> Formaldehyde + NAD+ + Sulfite + H2O (R09513, EC 1.14.13.111). Catalysed by toluene monooxygenase electron transfer component: CBP35_13190.
Methanesulfonic acid => Sulfite. Methanesulfonic acid + Reduced FMN + Oxygen <=> FMN + Sulfite + H2O + Formaldehyde (R10206, EC 1.14.14.34, 1.14.14.5). Catalysed by FMN reductase: CBP35_07645, CBP35_18975; alkanesulfonate monooxygenase: CBP35_07655.

Other genes on the map
CBP35_08150: thiosulfate transporter subunit [K02048]
CBP35_07640: sulfate transporter subunit [K23163]
CBP35_08155: sulfate ABC transporter permease subunit CysT [K02046]
CBP35_08160: sulfate ABC transporter permease subunit CysW [K02047]
CBP35_08165: sulfate ABC transporter ATP-binding protein [K02045; EC 7.3.2.3]
CBP35_06200: ABC transporter substrate-binding protein [K15553]
CBP35_07650: sulfonate ABC transporter substrate-binding protein [K15553]
CBP35_14095: sulfonate ABC transporter substrate-binding protein [K15553]
CBP35_00125: ABC transporter permease [K15554]
CBP35_07665: ABC transporter permease [K15554]
CBP35_07670: sulfonate ABC transporter ATP-binding protein [K15555; EC 7.6.2.14]

Name of this pathway: Sulfur metabolism - Acidovorax carolinensis P3
KEGG pathway acis00920
Class: Metabolism > Energy metabolism

Modules complete in this genome
Cysteine biosynthesis, serine => cysteine (M00021)
